Transport in Anaerofustis stercorihominis DSM 17244
Subsystem of EMBL GEMs Anaerofustis stercorihominis DSM 17244, a genome-scale metabolic model of Anaerofustis stercorihominis DSM 17244. It holds 56 reactions and 48 genes.
The model file names no subsystems; reactions are grouped by the subsystem or pathway that their identifiers have in BiGG, VMH, KEGG or MetaCyc, so a group may be only a fragment of its pathway.

reaction | equation | compartment | EC | gene rule | PMID
2PGLYCt6: 2 Phosphoglycolate transport inout via proton symport | H+ [extracellular space] + 2-Phosphoglycolate [extracellular space] ⇌ 2-Phosphoglycolate [cytosol] + H+ [cytosol] | several | - | - | -
ABTt_1: L arabinitol transport via passive diffusion | L Arabinitol [extracellular space] ⇌ L Arabinitol [cytosol] | several | - | - | -
ADNt2: Adenosine transport in via proton symport | Adenosine [extracellular space] + H+ [extracellular space] → Adenosine [cytosol] + H+ [cytosol] | several | - | - | -
AGMPTRCtpp: Agmatine/putrescine antiporter (periplasm) | Putrescine [cytosol] + Agmatine [periplasm] ⇌ Agmatine [cytosol] + Putrescine [periplasm] | several | - | WP_007050558.1 | -
ALAabc: L-alanine transport via ABC system | ATP [cytosol] + H2O [cytosol] + L-Alanine [extracellular space] → ADP [cytosol] + L-Alanine [cytosol] + H+ [cytosol] + Phosphate [cytosol] | several | - | ANASTE_RS04730 and ANASTE_RS04735 and ANASTE_RS04740 and ANASTE_RS04745 and WP_007049828.1 | -
ARBabc: L-arabinose transport via ABC system | ATP [cytosol] + H2O [cytosol] + L-Arabinose [extracellular space] → ADP [cytosol] + L-Arabinose [cytosol] + H+ [cytosol] + Phosphate [cytosol] | several | 3.6.3.17 | - | -
ASNt2r: L asparagine reversible transport via proton symport | L-Asparagine [extracellular space] + H+ [extracellular space] ⇌ L-Asparagine [cytosol] + H+ [cytosol] | several | - | - | -
BTDt_RR: R R  butanediol transport | R R 2 3 Butanediol [cytosol] ⇌ R R 2 3 Butanediol [extracellular space] | several | - | - | -
CA2abc1: Calcium efflux  via ABC system | ATP [cytosol] + Calcium [cytosol] + H2O [cytosol] → ADP [cytosol] + H+ [cytosol] + Phosphate [cytosol] + Calcium [extracellular space] | several | 3.6.3, 3.6.3.8 | ANASTE_RS04095 | -
CD2abc1: Cadmium transport out via ABC system | ATP [cytosol] + Cadmium [cytosol] + H2O [cytosol] → ADP [cytosol] + H+ [cytosol] + Phosphate [cytosol] + Cadmium [extracellular space] | several | 3.6.3.46 | ANASTE_RS10495 | -
CHLabc: Choline transport via ABC system | ATP [cytosol] + H2O [cytosol] + Choline [extracellular space] → ADP [cytosol] + Choline [cytosol] + H+ [cytosol] + Phosphate [cytosol] | several | - | ANASTE_RS07885 and ANASTE_RS08180 | -
CITt11: Citrate transport in via Mn complex | Citrate [extracellular space] + H+ [extracellular space] + Mn2+ [extracellular space] → Citrate [cytosol] + H+ [cytosol] + Mn2+ [cytosol] | several | - | - | -
CITt15: Citrate transport in via Zn complex | Citrate [extracellular space] + H+ [extracellular space] + Zinc [extracellular space] → Citrate [cytosol] + H+ [cytosol] + Zinc [cytosol] | several | - | - | -
CSNt2: Cytosine transport in via proton symport | Cytosine [extracellular space] + H+ [extracellular space] → Cytosine [cytosol] + H+ [cytosol] | several | - | cytX | -
Cut1: Copper export via ATPase | ATP [cytosol] + Cu2+ [cytosol] + H2O [cytosol] → ADP [cytosol] + H+ [cytosol] + Phosphate [cytosol] + Cu2+ [extracellular space] | several | 3.6.3.4 | ANASTE_RS00875 | -
CYTDt2: Cytidine transport in via proton symport | Cytidine [extracellular space] + H+ [extracellular space] → Cytidine [cytosol] + H+ [cytosol] | several | - | - | -
DDCAt2pp: Dodecanoate transport via proton symport | Dodecanoate (n-C12:0) [periplasm] + H+ [periplasm] → Dodecanoate (n-C12:0) [cytosol] + H+ [cytosol] | several | - | - | -
FE2abc: Iron (II) transport via ABC system | ATP [cytosol] + H2O [cytosol] + Fe2+ [extracellular space] → ADP [cytosol] + Fe2+ [cytosol] + H+ [cytosol] + Phosphate [cytosol] | several | - | yihA or obgE or feoB or (ANASTE_RS00290 and feoB) | -
FOLt: Folate transport via proton simport | H+ [extracellular space] + Folate [extracellular space] ⇌ H+ [cytosol] + Folate [cytosol] | several | - | - | -
FRUpts: D-fructose transport via PEP:Pyr PTS | Phosphoenolpyruvate [cytosol] + D-Fructose [extracellular space] → D-Fructose 1-phosphate [cytosol] + Pyruvate [cytosol] | several | - | ANASTE_RS07415 or (ANASTE_RS05265 and ANASTE_RS07415 and WP_039945371.1) | -
G1Pt6_2: Glucose 1 phosphate transport via phosphate antiport | 2 Phosphate [cytosol] + D-Glucose 1-phosphate [extracellular space] → D-Glucose 1-phosphate [cytosol] + 2 Phosphate [extracellular space] | several | - | - | -
GALabc: D-galactose transport via ABC system | ATP [cytosol] + H2O [cytosol] + D-Galactose [extracellular space] → ADP [cytosol] + D-Galactose [cytosol] + H+ [cytosol] + Phosphate [cytosol] | several | 3.6.3.17 | - | -
GALTpts: Galactitol transport via PEP:Pyr PTS | Phosphoenolpyruvate [cytosol] + Galactitol [extracellular space] → Galactitol 1-phosphate [cytosol] + Pyruvate [cytosol] | several | - | ANASTE_RS01215 and ANASTE_RS06830 and ANASTE_RS07875 | -
GAMpts: D-glucosamine transport via PEP:Pyr PTS | Phosphoenolpyruvate [cytosol] + D-Glucosamine [extracellular space] → D-Glucosamine 6-phosphate [cytosol] + Pyruvate [cytosol] | several | - | ANASTE_RS05265 and ANASTE_RS10135 and ANASTE_RS10140 and ANASTE_RS10150 and WP_039945371.1 | -
GLCpts: D-glucose transport via PEP:Pyr PTS | Phosphoenolpyruvate [cytosol] + D-Glucose [extracellular space] → D-Glucose 6-phosphate [cytosol] + Pyruvate [cytosol] | several | - | ANASTE_RS05265 and ANASTE_RS10135 and ANASTE_RS10140 and ANASTE_RS10150 and WP_039945371.1 | -
GLCURt2r: D-glucuronate transport via proton symport, reversible | D-Glucuronate [extracellular space] + H+ [extracellular space] ⇌ D-Glucuronate [cytosol] + H+ [cytosol] | several | - | - | -
GLNabc: L-glutamine transport via ABC system | ATP [cytosol] + H2O [cytosol] + L-Glutamine [extracellular space] → ADP [cytosol] + L-Glutamine [cytosol] + H+ [cytosol] + Phosphate [cytosol] | several | 3.6.3.21 | ANASTE_RS02670 and ANASTE_RS02680 and ANASTE_RS05405 | -
GLUabc: L-glutamate transport via ABC system | ATP [cytosol] + H2O [cytosol] + L-Glutamate [extracellular space] → ADP [cytosol] + L-Glutamate [cytosol] + H+ [cytosol] + Phosphate [cytosol] | several | 3.6.3.21 | ANASTE_RS05405 and ANASTE_RS05410 | -
H2td: Hydrogen transport | H2 [cytosol] ⇌ H2 [extracellular space] | several | - | - | -
HDCAt2pp: Hexadecanoate transport via proton symport | H+ [periplasm] + Hexadecanoate (n-C16:0) [periplasm] → H+ [cytosol] + Hexadecanoate (n-C16:0) [cytosol] | several | - | - | -
ID3ACALDt: Indoleacetaldehyde transport  extracellular | Indole 3 acetaldehyde [cytosol] ⇌ Indole 3 acetaldehyde [extracellular space] | several | - | - | -
ILEabc: L-isoleucine transport via ABC system | ATP [cytosol] + H2O [cytosol] + L-Isoleucine [extracellular space] → ADP [cytosol] + H+ [cytosol] + L-Isoleucine [cytosol] + Phosphate [cytosol] | several | - | ANASTE_RS04730 and ANASTE_RS04735 and ANASTE_RS04740 and ANASTE_RS04745 and WP_007049828.1 | -
ILEt2r: L isoleucine reversible transport via proton symport | H+ [extracellular space] + L-Isoleucine [extracellular space] ⇌ H+ [cytosol] + L-Isoleucine [cytosol] | several | - | ANASTE_RS02120 and ANASTE_RS02125 | -
Kt1: Potassium transport via uniport (facilitated diffusion) | Potassium [extracellular space] → Potassium [cytosol] | several | - | ANASTE_RS01850 | -
LEUabc: L-leucine transport via ABC system | ATP [cytosol] + H2O [cytosol] + L-Leucine [extracellular space] → ADP [cytosol] + H+ [cytosol] + L-Leucine [cytosol] + Phosphate [cytosol] | several | - | ANASTE_RS04730 and ANASTE_RS04735 and ANASTE_RS04740 and ANASTE_RS04745 and WP_007049828.1 | -
LEUt2r: L leucine reversible transport via proton symport | H+ [extracellular space] + L-Leucine [extracellular space] ⇌ H+ [cytosol] + L-Leucine [cytosol] | several | - | ANASTE_RS02120 and ANASTE_RS02125 | -
MALt10: Malate HNa lactate antiporter | L-Lactate [cytosol] + Sodium [cytosol] + 2 H+ [extracellular space] + L-Malate [extracellular space] → 2 H+ [cytosol] + L-Malate [cytosol] + L-Lactate [extracellular space] + Sodium [extracellular space] | several | - | ANASTE_RS00605 | -
MANpts: D-mannose transport via PEP:Pyr PTS | Phosphoenolpyruvate [cytosol] + D-Mannose [extracellular space] → D-Mannose 6-phosphate [cytosol] + Pyruvate [cytosol] | several | - | ANASTE_RS05265 and ANASTE_RS10135 and ANASTE_RS10140 and ANASTE_RS10150 and WP_039945371.1 | -
METabc: L-methionine transport via ABC system | ATP [cytosol] + H2O [cytosol] + L-Methionine [extracellular space] → ADP [cytosol] + H+ [cytosol] + L-Methionine [cytosol] + Phosphate [cytosol] | several | - | WP_007050108.1 and ANASTE_RS06110 and ANASTE_RS06115 | -
MGt5: Magnesium transport in/out via permease (no H+) | Magnesium [extracellular space] → Magnesium [cytosol] | several | - | mgtE or WP_007051063.1 | -
OCDCAt2pp: Octadecanoate transport via proton symport | H+ [periplasm] + Octadecanoate (n-C18:0) [periplasm] → H+ [cytosol] + Octadecanoate (n-C18:0) [cytosol] | several | - | - | -
OCDCEAt2pp: Octadecenoate transport via proton symport | H+ [periplasm] + Octadecenoate (n-C18:1) [periplasm] → H+ [cytosol] + Octadecenoate (n-C18:1) [cytosol] | several | - | - | -
PDIMAT: Pdima translocase | Phthiocerol dimycocerosate A (Mtb) [cytosol] → Phthiocerol dimycocerosate A (Mtb) [extracellular space] | several | - | - | -
PIabc: Phosphate transport via ABC system | ATP [cytosol] + H2O [cytosol] + Phosphate [extracellular space] → ADP [cytosol] + H+ [cytosol] + 2 Phosphate [cytosol] | several | 3.6.3.27 | pstB or (WP_007050733.1 and pstC and WP_007050735.1 and pstB) | -
PIt7: Phosphate transport in/out via three Na+ symporter | 3 Sodium [extracellular space] + Phosphate [extracellular space] → 3 Sodium [cytosol] + Phosphate [cytosol] | several | - | ANASTE_RS01950 | -
PROabc: L-proline transport via ABC system | ATP [cytosol] + H2O [cytosol] + L-Proline [extracellular space] → ADP [cytosol] + H+ [cytosol] + Phosphate [cytosol] + L-Proline [cytosol] | several | - | ANASTE_RS07885 and ANASTE_RS08180 | -
RIBFLVt2: Riboflavin transport in via proton symport | H+ [extracellular space] + Riboflavin [extracellular space] → H+ [cytosol] + Riboflavin [cytosol] | several | - | ANASTE_RS02500 | -
St: Sulfur diffusion | Sulfur [extracellular space] ⇌ Sulfur [cytosol] | several | - | none (spontaneous) | -
THMDt2: Thymidine transport in via proton symport | H+ [extracellular space] + Thymidine [extracellular space] → H+ [cytosol] + Thymidine [cytosol] | several | - | - | -
THRt2r: L threonine reversible transport via proton symport | H+ [extracellular space] + L-Threonine [extracellular space] ⇌ H+ [cytosol] + L-Threonine [cytosol] | several | - | ANASTE_RS08225 | -
TRPt2r: L tryptophan reversible transport via proton symport | H+ [extracellular space] + L-Tryptophan [extracellular space] ⇌ H+ [cytosol] + L-Tryptophan [cytosol] | several | - | - | -
TTDCAt2pp: Tetradecanoate transport via proton symport | H+ [periplasm] + Tetradecanoate (n-C14:0) [periplasm] → H+ [cytosol] + Tetradecanoate (n-C14:0) [cytosol] | several | - | - | -
VALabc: L-valine transport via ABC system | ATP [cytosol] + H2O [cytosol] + L-Valine [extracellular space] → ADP [cytosol] + H+ [cytosol] + Phosphate [cytosol] + L-Valine [cytosol] | several | - | ANASTE_RS04730 and ANASTE_RS04735 and ANASTE_RS04740 and ANASTE_RS04745 and WP_007049828.1 | -
VALt2r: L valine reversible transport via proton symport | H+ [extracellular space] + L-Valine [extracellular space] ⇌ H+ [cytosol] + L-Valine [cytosol] | several | - | ANASTE_RS02120 and ANASTE_RS02125 | -
COabc: Cobalt transport via ABC system | ATP [cytosol] + H2O [cytosol] + Co2+ [extracellular space] → ADP [cytosol] + Co2+ [cytosol] + H+ [cytosol] + Phosphate [cytosol] | several | - | ANASTE_RS09670 and ANASTE_RS09675 and ANASTE_RS09665 | -
COBALTt5: Cobalt (Co+2) transport via diffusion (extracellular to cytoplasm) | Co2+ [cytosol] ⇌ Co2+ [extracellular space] | several | - | WP_007051063.1 | -

Genes: WP_007050558.1, ANASTE_RS04730, ANASTE_RS04735, ANASTE_RS04740, ANASTE_RS04745, WP_007049828.1, ANASTE_RS04095, ANASTE_RS10495, ANASTE_RS07885, ANASTE_RS08180, ANASTE_RS09670, ANASTE_RS09675, ANASTE_RS09665, WP_007051063.1, cytX, ANASTE_RS00875, yihA, obgE, feoB, ANASTE_RS00290, ANASTE_RS07415, ANASTE_RS05265, WP_039945371.1, ANASTE_RS01215, ANASTE_RS06830, ANASTE_RS07875, ANASTE_RS10135, ANASTE_RS10140, ANASTE_RS10150, ANASTE_RS02670, ANASTE_RS02680, ANASTE_RS05405, ANASTE_RS05410, ANASTE_RS02120, ANASTE_RS02125, ANASTE_RS01850, ANASTE_RS00605, WP_007050108.1, ANASTE_RS06110, ANASTE_RS06115, mgtE, pstB, WP_007050733.1, pstC, WP_007050735.1, ANASTE_RS01950, ANASTE_RS02500, ANASTE_RS08225